Drug metabolism in Helicobacter pylori 26695
Subsystem of Helicobacter_pylori_26695_SEED_model (dengxiao01/model_contorl), a genome-scale metabolic model of Helicobacter pylori 26695. It holds 1 reaction.
The model file names no subsystems; reactions are grouped by the subsystem or pathway that their identifiers have in BiGG, VMH, KEGG or MetaCyc, so a group may be only a fragment of its pathway.

Boundary reactions, extracellular region, both ways: glycine.